One subsystem of Lactobacillus iners DSM 13335 (Tjmoutinho/Lactobacillus), a genome-scale metabolic model of Lactobacillus iners DSM 13335: 9 reactions and 4 genes.
The model file names no subsystems; reactions are grouped by the subsystem or pathway that their identifiers have in BiGG, VMH, KEGG or MetaCyc, so a group may be only a fragment of its pathway.

1. ATP:pantothenate 4'-phosphotransferase, EC 2.7.1.33
   ATP + PAN ⇌ ADP + H+ + 4-phosphopantothenate  (cytosol)
   Genes: 525328_._4_._peg_._919 or 525328_._4_._peg_._919

2. (R)-4'-Phosphopantothenate:L-cysteine ligase, EC 6.3.2.5
   CTP + L-Cysteine + 4-phosphopantothenate → PPi + CMP + 2 H+ + (R)-4'-Phosphopantothenoyl-L-cysteine  (cytosol)
   Genes: 525328_._4_._peg_._678

3. ATP:pantothenate 4'-phosphotransferase, EC 2.7.1.33
   ATP + N-Pantothenoylcysteine ⇌ ADP + H+ + (R)-4'-Phosphopantothenoyl-L-cysteine  (cytosol)
   Genes: 525328_._4_._peg_._919

4. N-[(R)-4'-Phosphopantothenoyl]-L-cysteine carboxy-lyase, EC 4.1.1.36
   H+ + (R)-4'-Phosphopantothenoyl-L-cysteine → CO2 + Phosphopantetheine  (cytosol)
   Genes: 525328_._4_._peg_._678 and 525328_._4_._peg_._678

5. ATP:pantetheine-4'-phosphate adenylyltransferase, EC 2.7.7.3
   ATP + Phosphopantetheine ⇌ PPi + Dephospho-CoA  (cytosol)
   Genes: 525328_._4_._peg_._1161

6. ATP:dephospho-CoA 3'-phosphotransferase, EC 2.7.1.24
   ATP + Dephospho-CoA → ADP + CoA + H+  (cytosol)
   Genes: 525328_._4_._peg_._983

7. ATP:pantothenate 4'-phosphotransferase, EC 2.7.1.33, 2.7.1.34
   ATP + Pantetheine ⇌ ADP + H+ + Phosphopantetheine  (cytosol)
   Genes: 525328_._4_._peg_._919

8. [Acyl-carrier-protein] 4'-pantetheine-phosphohydrolase, EC 3.1.4.14
   2 H+ + Phosphopantetheine + apo-ACP → H2O + ACP  (cytosol)

9. (R)-4'-Phosphopantothenate:L-cysteine ligase, EC 6.3.2.5, 6.3.2.51
   ATP + L-Cysteine + 4-phosphopantothenate → PPi + AMP + 2 H+ + (R)-4'-Phosphopantothenoyl-L-cysteine  (cytosol)
   Genes: 525328_._4_._peg_._678

Subsystem: Pantothenate and CoA biosynthesis